One subsystem of Skeletal Muscle ['T3(81448)'] (ACabbia/tissueModels-distance), a genome-scale metabolic model of an organism or community that the file does not name: 8 reactions and 11 genes.
The model file names no subsystems; reactions are grouped by the subsystem or pathway that their identifiers have in BiGG, VMH, KEGG or MetaCyc, so a group may be only a fragment of its pathway.

reaction | equation | compartment | EC | gene rule | PMID
UDPGal-chondroitin acetylgalactosaminyltransferase I, Golgi | chondroitin sulfate/heparan sulfate linkage region (GlcA-(Gal)2-Xyl-L-Ser (protein)) + UDP-N-acetyl-D-galactosamine(2-) → chondroitin sulfate precursor (GalNAc-GlcA-(Gal)2-Xyl-L-Ser (protein)) + H+ + UDP(3-) | Golgi apparatus | - | HGNC:24290 or HGNC:24292 | -
heparan glucuronyltransferase II | GlcNAc-GlcA-GlcNAc-GlcA-Gal-Gal-Xyl-L-Ser (protein) + UDP-alpha-D-glucuronate(3-) → H+ + GlcA-GlcNAc-GlcA-GlcNAc-GlcA-Gal-Gal-Xyl-L-Ser (protein) + UDP(3-) | Golgi apparatus | - | HGNC:3512 and HGNC:3513 | -
heparan glucuronyltransferase II | (GlcNAc-GlcA)2-GlcNAc-GlcA-Gal-Gal-Xyl-L-Ser (protein) + UDP-alpha-D-glucuronate(3-) → H+ + GlcA-(GlcNAc-GlcA)2-GlcNAc-GlcA-Gal-Gal-Xyl-L-Ser (protein) + UDP(3-) | Golgi apparatus | - | HGNC:3512 and HGNC:3513 | -
heparan glucuronyltransferase II | (GlcNAc-GlcA)3-GlcNAc-GlcA-Gal-Gal-Xyl-L-Ser (protein) + UDP-alpha-D-glucuronate(3-) → H+ + GlcA-(GlcNAc-GlcA)3-GlcNAc-GlcA-Gal-Gal-Xyl-L-Ser (protein) + UDP(3-) | Golgi apparatus | - | HGNC:3512 and HGNC:3513 | -
GlcNAc N-deacetylase / N-sulfotransferase | 4 H2O + (GlcNAc-GlcA)4-GlcNAc-GlcA-Gal-Gal-Xyl-L-Ser (protein) + 4 3'-phosphonato-5'-adenylyl sulfate(4-) → 4 acetate + 4 H+ + (GlcN2S-GlcA)4-GlcNAc-GlcA-Gal-Gal-Xyl-L-Ser (protein) + 4 adenosine 3',5'-bismonophosphate(4-) | Golgi apparatus | - | HGNC:20779 or HGNC:7680 or HGNC:7681 or HGNC:7682 | -
heparosan-N-sulfate-glucuronate 5-epimerase | (GlcN2S-GlcA)4-GlcNAc-GlcA-Gal-Gal-Xyl-L-Ser (protein) → (GlcN2S-IdoA-GlcN2S-GlcA)2-GlcNAc-GlcA-Gal-Gal-Xyl-L-Ser (protein) | Golgi apparatus | - | HGNC:17855 | -
alpha-N-acetylglucosaminyltransferase I, Golgi apparatus | chondroitin sulfate/heparan sulfate linkage region (GlcA-(Gal)2-Xyl-L-Ser (protein)) + UDP-N-acetyl-alpha-D-glucosamine(2-) → H+ + heparan sulfate, precursor 1 + UDP(3-) | Golgi apparatus | - | HGNC:3516 or HGNC:3518 | -
heparan glucuronyltransferase II | heparan sulfate, precursor 1 + UDP-alpha-D-glucuronate(3-) → H+ + heparan sulfate, precursor 2 + UDP(3-) | Golgi apparatus | - | HGNC:3512 and HGNC:3513 | -

Subsystem: Chondroitin / heparan sulfate biosynthesis